AGORA2 Helicobacter pylori Aklavik117: Nucleotide sugar metabolism
Organism: Helicobacter pylori Aklavik117
4 reactions and 2 genes.
Reactions are grouped by the subsystem they have in other AGORA2 strains.

reaction | equation | compartment | EC | gene rule | PMID
GTP:alpha-D-glucose-1-phosphate guanylyltransferase | D-Glucose 1-phosphate + GTP + H+ → GDP-glucose + Diphosphate | cytoplasm | - | HPAKL117_RS01165 | -
Glucose-1-Phosphate Thymidylyltransferase | dTTP + D-Glucose 1-phosphate + H+ → dTDP-glucose(2-) + Diphosphate | cytoplasm | 2.7.7.24 | - | -
DTDPglucose 4, 6-Dehydratase | dTDP-glucose(2-) → dTDP-4-dehydro-6-deoxy-alpha-D-glucose(2-) + H2O | cytoplasm | 4.2.1.46 | - | -
UDP-4-amino-4-deoxy-L-arabinose--oxoglutarate aminotransferase | L-glutamate + UDP-4-ketopentose ⇌ 2-Oxoglutarate + UDP-4-amino-4-deoxy-L-arabinose | cytoplasm | - | WP_015086078.1 | -

Genes: HPAKL117_RS01165, WP_015086078.1